Lactobacillus plantarum strain Nizo2258 (Tjmoutinho/Lactobacillus): Cysteine and methionine metabolism
Organism: Lactiplantibacillus plantarum
17 reactions and 18 genes.
The model file names no subsystems; reactions are grouped by the subsystem or pathway that their identifiers have in BiGG, VMH, KEGG or MetaCyc, so a group may be only a fragment of its pathway.

- Acetyl-CoA + L-Serine -> CoA + O-Acetyl-L-serine in the cytosol. acetyl-CoA:L-serine O-acetyltransferase (EC 2.3.1.30), encoded by 1590_._233_._peg_._1327.
- H2O + 5-Methylthioadenosine <-> Adenine + 5-Methylthio-D-ribose in the cytosol. Methylthioadenosine methylthioribohydrolase (EC 3.2.2.16, 3.2.2.9), encoded by 1590_._233_._peg_._783 and 1590_._233_._peg_._783.
- H2O + S-Adenosyl-homocysteine <-> Adenine + S-Ribosylhomocysteine in the cytosol. S-Adenosyl-L-homocysteine homocysteinylribohydrolase (EC 3.2.2.9), encoded by 1590_._233_._peg_._783 and 1590_._233_._peg_._783.
- H2O + L-Cysteine -> NH3 + Pyruvate + H+ + H2S in the cytosol. L-Cysteine hydrogen-sulfide-lyase (deaminating; pyruvate-forming) (EC 4.1.99.1, 4.4.1.1, 4.4.1.28), encoded by 1590_._233_._peg_._1326.
- H2S + O-Succinyl-L-homoserine -> Succinate + Homocysteine in the cytosol. O4-succinyl-L-homoserine:hydrogen sulfide S-(3-amino-3-carboxypropyl)transferase (EC 2.5.1.-, 2.5.1.48), encoded by 1590_._233_._peg_._34.
- S-Adenosyl-L-methionine + Homocysteine -> S-Adenosyl-homocysteine + L-Methionine + H+ in the cytosol. S-Adenosyl-L-methionine:L-homocysteine S-methyltransferase (EC 2.1.1.10), encoded by 1590_._233_._peg_._2382.
- H2O + S-Adenosyl-homocysteine <-> Homocysteine + Adenosine in the cytosol. S-Adenosyl-L-homocysteine hydrolase (EC 3.3.1.1), encoded by 1590_._233_._peg_._1684.
- Homocysteine + 5-Methyltetrahydropteroyltri-L-glutamate <-> L-Methionine + Tetrahydropteroyltri-L-glutamate in the cytosol. 5-Methyltetrahydropteroyltri-L-glutamate:L-homocysteine S-methyltransferase (EC 2.1.1.14), encoded by 1590_._233_._peg_._2767 or 1590_._233_._peg_._623.
- H2O + ATP + L-Methionine -> Phosphate + PPi + S-Adenosyl-L-methionine + H+ in the cytosol. ATP:L-methionine S-adenosyltransferase (EC 2.5.1.6), encoded by 1590_._233_._peg_._2379.
- L-Glutamate + 4-methylthio 2-oxobutyrate <-> 2-Oxoglutarate + L-Methionine in the cytosol. 2-keto-4-methylthiobutyrate transamination (EC 2.6.1.5, 2.6.1.57), encoded by 1590_._233_._peg_._1544.
- H2S + O-Acetyl-L-homoserine -> Acetate + Homocysteine in the cytosol. O-acetyl-L-homoserine:hydrogen sulfide S-(3-amino-3-carboxypropyl)transferase (EC 2.5.1.49, 4.2.99.10), encoded by 1590_._233_._peg_._34.
- L-Cysteine + O-Acetyl-L-homoserine <-> Acetate + H+ + Cystathionine in the cytosol. O-Acetyl-L-homoserine succinate-lyase (adding cysteine) (EC 2.5.1.48), encoded by 1590_._233_._peg_._2287.
- Acetyl-CoA + L-Homoserine <-> CoA + O-Acetyl-L-homoserine in the cytosol. Acetyl-CoA:L-homoserine O-acetyltransferase (EC 2.3.1.31), encoded by 1590_._233_._peg_._443.
- H2S2O3 + O-Acetyl-L-homoserine + trdrd -> Acetate + H+ + Sulfite + Homocysteine + trdox in the cytosol. O-acetyl-L-homoserine acetate-lyase (L-homocysteine forming), encoded by 1590_._233_._peg_._34.
- NAD + 3-Mercaptolactate <-> NADH + H+ + Mercaptopyruvate in the cytosol. 3-Mercaptolactate:NAD+ oxidoreductase (EC 1.1.1.27), encoded by 1590_._233_._peg_._1512 or 1590_._233_._peg_._1535 or 1590_._233_._peg_._213 or 1590_._233_._peg_._2449 or 1590_._233_._peg_._435.
- Succinyl-CoA + L-Homoserine -> CoA + O-Succinyl-L-homoserine in the cytosol. Succinyl-CoA:L-homoserine O-succinyltransferase (EC 2.3.1.46), encoded by 1590_._233_._peg_._33.
- H2O + O-Succinyl-L-homoserine -> NH3 + Succinate + H+ + 2-Oxobutyrate in the cytosol. O-Succinyl-L-homoserine succinate-lyase (deaminating; 2-oxobutanoate-forming) (EC 2.5.1.48, 4.3.1.-), encoded by 1590_._233_._peg_._2287.